Carbon fixation pathways in prokaryotes - Bifidobacterium adolescentis 22L
KEGG pathway badl00720
Organism: Bifidobacterium adolescentis 22L (Prokaryotes > Bacteria > Actinomycetota > Bifidobacterium)
Genes are placed on KEGG's reference pathway by orthology. The organism may not use every step.
Class: Metabolism > Energy metabolism

[Phosphate acetyltransferase-acetate kinase pathway, acetyl-CoA => acetate (module M00579, complete in this genome)]
(1) Acetyl-CoA <=> Acetyl phosphate. Acetyl-CoA + Orthophosphate <=> CoA + Acetyl phosphate (R00230, EC 2.3.1.8). Catalysed by phosphate acetyltransferase: BADO_0733.
(2) Acetyl phosphate <=> Acetate. ATP + Acetate <=> ADP + Acetyl phosphate (R00315, EC 2.7.2.1). Catalysed by acetate kinase: BADO_0734.

[Further reactions]
Succinate <=> Fumarate. Quinone + Succinate <=> Hydroquinone + Fumarate (R02164, EC 1.3.5.1). Catalysed by succinate dehydrogenase flavoprotein subunit: BADO_0606; succinate dehydrogenase iron-sulfur subunit: BADO_0605.
Phosphoenolpyruvate => Oxaloacetate. Orthophosphate + Oxaloacetate <=> H2O + Phosphoenolpyruvate + CO2 (R00345, EC 4.1.1.31). Catalysed by phosphoenolpyruvate carboxylase: BADO_0014.
Succinate => Succinyl-CoA. ATP + Succinate + CoA <=> ADP + Orthophosphate + Succinyl-CoA (R00405, EC 6.2.1.5). Catalysed by succinyl-CoA synthetase alpha subunit: BADO_0858; succinyl-CoA synthetase beta subunit: BADO_0857.
2-Oxoglutarate => Isocitrate. Isocitrate + NADP+ <=> 2-Oxoglutarate + CO2 + NADPH + H+ (R00267, EC 1.1.1.42). Catalysed by isocitrate dehydrogenase: BADO_0825.
Isocitrate => cis-Aconitate. Isocitrate <=> cis-Aconitate + H2O (R01900, EC 4.2.1.3). Catalysed by aconitate hydratase A / 2-methylisocitrate dehydratase: BADO_1102.
cis-Aconitate => Citrate. Citrate <=> cis-Aconitate + H2O (R01325, EC 4.2.1.3). Catalysed by aconitate hydratase A / 2-methylisocitrate dehydratase: BADO_1102.
Formate + Tetrahydrofolate => 10-Formyltetrahydrofolate. Tetrahydrofolate + Formate + ATP <=> ADP + Orthophosphate + 10-Formyltetrahydrofolate (R00943, EC 6.3.4.3). Catalysed by formate--tetrahydrofolate ligase: BADO_0177.
10-Formyltetrahydrofolate => 5,10-Methenyltetrahydrofolate. 5,10-Methenyltetrahydrofolate + H2O <=> 10-Formyltetrahydrofolate + H+ (R01655, EC 3.5.4.9). Catalysed by methylenetetrahydrofolate dehydrogenase (NADP+) / methenyltetrahydrofolate cyclohydrolase: BADO_0717.
5,10-Methenyltetrahydrofolate => 5,10-Methylenetetrahydrofolate. 5,10-Methylenetetrahydrofolate + NADP+ <=> 5,10-Methenyltetrahydrofolate + NADPH (R01220, EC 1.5.1.5). Catalysed by methylenetetrahydrofolate dehydrogenase (NADP+) / methenyltetrahydrofolate cyclohydrolase: BADO_0717.
5,10-Methylenetetrahydrofolate => 5-Methyltetrahydrofolate. 5-Methyltetrahydrofolate + NAD+ <=> 5,10-Methylenetetrahydrofolate + NADH + H+ (R07168, EC 1.5.1.54). Catalysed by methylenetetrahydrofolate reductase (NADH): BADO_0805.

[Modules complete in this genome]
Phosphate acetyltransferase-acetate kinase pathway, acetyl-CoA => acetate (M00579)
